# Carbon metabolism - Streptococcus salivarius NCTC 8618
KEGG pathway strs01200
Organism: Streptococcus salivarius NCTC 8618 (Prokaryotes > Bacteria > Bacilli > Streptococcus)
Derived from the reference map by orthology, which does not show that the pathway is active here.
Class: Pathway map

Carbon metabolism is the most basic aspect of life. This map presents an overall view of central carbon metabolism, where the number of carbons is shown for each compound denoted by a circle, excluding a cofactor (CoA, CoM, THF, or THMPT) that is replaced by an asterisk. The map contains carbon utilization pathways of glycolysis (map00010), pentose phosphate pathway (map00030), and citrate cycle (map00020), and six known carbon fixation pathways (map00710 and map00720) as well as some pathways of methane metabolism (map00680). The six carbon fixation pathways are: (1) reductive pentose phosphate cycle (Calvin cycle) in plants and cyanobacteria that perform oxygenic photosynthesis, (2) reductive citrate cycle in photosynthetic green sulfur bacteria and some chemolithoautotrophs, (3) 3-hydroxypropionate bi-cycle in photosynthetic green nonsulfur bacteria, two variants of 4-hydroxybutyrate pathways in Crenarchaeota called (4) hydroxypropionate-hydroxybutyrate cycle and (5) dicarboxylate-hydroxybutyrate cycle, and (6) reductive acetyl-CoA pathway in methanogenic bacteria.

## Glycolysis (Embden-Meyerhof pathway), glucose => pyruvate (module M00001, complete in this genome)
(1) alpha-D-Glucose => alpha-D-Glucose 6-phosphate. ATP + alpha-D-Glucose <=> ADP + alpha-D-Glucose 6-phosphate (R01786, EC 2.7.1.2). Catalysed by glucokinase: SSAL8618_04185.
(2) alpha-D-Glucose 6-phosphate <=> D-Fructose 6-phosphate (R13199, EC 5.3.1.9). Catalysed by glucose-6-phosphate isomerase: pgi (SSAL8618_01325).
(3) D-Fructose 6-phosphate => D-Fructose 1,6-bisphosphate. ATP + D-Fructose 6-phosphate <=> ADP + D-Fructose 1,6-bisphosphate (R00756, EC 2.7.1.11). Catalysed by 6-phosphofructokinase 1: SSAL8618_04715.
(4) D-Fructose 1,6-bisphosphate <=> Glycerone phosphate + D-Glyceraldehyde 3-phosphate (R01068, EC 4.1.2.13). Catalysed by fructose-bisphosphate aldolase, class II: SSAL8618_09645.
(5) Glycerone phosphate <=> D-Glyceraldehyde 3-phosphate. D-Glyceraldehyde 3-phosphate <=> Glycerone phosphate (R01015, EC 5.3.1.1). Catalysed by triosephosphate isomerase (TIM): SSAL8618_02640.
(6) D-Glyceraldehyde 3-phosphate <=> 3-Phospho-D-glyceroyl phosphate. D-Glyceraldehyde 3-phosphate + Orthophosphate + NAD+ <=> 3-Phospho-D-glyceroyl phosphate + NADH + H+ (R01061, EC 1.2.1.12). Catalysed by glyceraldehyde 3-phosphate dehydrogenase (phosphorylating): SSAL8618_09100.
(7) 3-Phospho-D-glyceroyl phosphate <=> 3-Phospho-D-glycerate. ATP + 3-Phospho-D-glycerate <=> ADP + 3-Phospho-D-glyceroyl phosphate (R01512, EC 2.7.2.3). Catalysed by phosphoglycerate kinase: SSAL8618_09090.
(8) 3-Phospho-D-glycerate <=> 2-Phospho-D-glycerate. 2-Phospho-D-glycerate <=> 3-Phospho-D-glycerate (R01518, EC 5.4.2.11). Catalysed by 2,3-bisphosphoglycerate-dependent phosphoglycerate mutase: SSAL8618_04680; 2,3-bisphosphoglycerate-dependent phosphoglycerate mutase: SSAL8618_05235.
(9) 2-Phospho-D-glycerate <=> Phosphoenolpyruvate. 2-Phospho-D-glycerate <=> Phosphoenolpyruvate + H2O (R00658, EC 4.2.1.11). Catalysed by enolase 1/2/3: SSAL8618_03320.
(10) Phosphoenolpyruvate => Pyruvate. ATP + Pyruvate <=> ADP + Phosphoenolpyruvate (R00200, EC 2.7.1.40). Catalysed by pyruvate kinase: SSAL8618_04720.

## Serine biosynthesis, glycerate-3P => serine (module M00020, complete in this genome)
(1) 3-Phospho-D-glycerate => 3-Phosphonooxypyruvate. 3-Phospho-D-glycerate + NAD+ <=> 3-Phosphonooxypyruvate + NADH + H+ (R01513, EC 1.1.1.95). Catalysed by D-3-phosphoglycerate dehydrogenase / 2-oxoglutarate reductase: SSAL8618_07760.
(2) 3-Phosphonooxypyruvate => O-Phospho-L-serine. O-Phospho-L-serine + 2-Oxoglutarate <=> 3-Phosphonooxypyruvate + L-Glutamate (R04173, EC 2.6.1.52). Catalysed by phosphoserine aminotransferase: SSAL8618_07770.
(3) O-Phospho-L-serine => L-Serine. O-Phospho-L-serine + H2O <=> L-Serine + Orthophosphate (R00582, EC 3.1.3.3). Catalysed by phosphoserine phosphatase: SSAL8618_07715.

## Citrate cycle, first carbon oxidation, oxaloacetate => 2-oxoglutarate (module M00010, complete in this genome)
(1) Oxaloacetate + Acetyl-CoA <=> Citrate. Citrate + CoA <=> Acetyl-CoA + H2O + Oxaloacetate (R00351, EC 2.3.3.1). Catalysed by citrate synthase: SSAL8618_04280.
(2) Citrate => Isocitrate. Citrate <=> cis-Aconitate + H2O (R01325, EC 4.2.1.3). Catalysed by aconitate hydratase: SSAL8618_04275. Then: Isocitrate <=> cis-Aconitate + H2O (R01900, EC 4.2.1.3). Catalysed by aconitate hydratase: SSAL8618_04275. Alternatively: Citrate <=> Isocitrate (R01324, EC 4.2.1.3). Catalysed by aconitate hydratase: SSAL8618_04275.
(3) Isocitrate => 2-Oxoglutarate. Isocitrate + NADP+ <=> Oxalosuccinate + NADPH + H+ (R01899, EC 1.1.1.42). Catalysed by isocitrate dehydrogenase: SSAL8618_04285. Then: Oxalosuccinate <=> 2-Oxoglutarate + CO2 (R00268, EC 1.1.1.42). Catalysed by isocitrate dehydrogenase: SSAL8618_04285. Alternatively: Isocitrate + NADP+ <=> 2-Oxoglutarate + CO2 + NADPH + H+ (R00267, EC 1.1.1.42). Catalysed by isocitrate dehydrogenase: SSAL8618_04285.

## Cysteine biosynthesis, serine => cysteine (module M00021, complete in this genome)
(1) L-Serine => O-Acetyl-L-serine. L-Serine + Acetyl-CoA <=> O-Acetyl-L-serine + CoA (R00586, EC 2.3.1.30). Catalysed by serine O-acetyltransferase: SSAL8618_00570.
(2) O-Acetyl-L-serine + Hydrogen sulfide => L-Cysteine. O-Acetyl-L-serine + Hydrogen sulfide <=> L-Cysteine + Acetate (R00897, EC 2.5.1.47). Catalysed by cysteine synthase: SSAL8618_01990.

## Phosphate acetyltransferase-acetate kinase pathway, acetyl-CoA => acetate (module M00579, complete in this genome)
(1) Acetyl-CoA <=> Acetyl phosphate. Acetyl-CoA + Orthophosphate <=> CoA + Acetyl phosphate (R00230, EC 2.3.1.8). Catalysed by phosphate acetyltransferase: eutD (SSAL8618_07470).
(2) Acetyl phosphate <=> Acetate. ATP + Acetate <=> ADP + Acetyl phosphate (R00315, EC 2.7.2.1). Catalysed by acetate kinase: SSAL8618_09490.

## Reductive pentose phosphate cycle (Calvin cycle) (module M00165, partly present)
(1) CO2 + D-Ribulose 1,5-bisphosphate => 3-Phospho-D-glycerate. Reaction R00024. No gene is listed for this step.
(2) 3-Phospho-D-glycerate <=> 3-Phospho-D-glyceroyl phosphate. Reaction R01512 (SSAL8618_09090), as in step 7 of module M00001.
(3) 3-Phospho-D-glyceroyl phosphate <=> D-Glyceraldehyde 3-phosphate. Reaction R01061 (SSAL8618_09100), as in step 6 of module M00001.
(4) D-Glyceraldehyde 3-phosphate <=> Glycerone phosphate. Reaction R01015 (SSAL8618_02640), as in step 5 of module M00001.
(5) D-Glyceraldehyde 3-phosphate + Glycerone phosphate <=> D-Fructose 1,6-bisphosphate. Reaction R01068 (SSAL8618_09645), as in step 4 of module M00001.
(6) D-Fructose 1,6-bisphosphate => D-Fructose 6-phosphate. Reaction R00762. No gene is listed for this step.
(7) D-Fructose 6-phosphate + D-Glyceraldehyde 3-phosphate <=> D-Erythrose 4-phosphate + D-Xylulose 5-phosphate (R01067, EC 2.2.1.1). Catalysed by transketolase: SSAL8618_02645.
(8) D-Erythrose 4-phosphate + Glycerone phosphate => Sedoheptulose 1,7-bisphosphate. Sedoheptulose 1,7-bisphosphate <=> Glycerone phosphate + D-Erythrose 4-phosphate (R01829, EC 4.1.2.13). Catalysed by fructose-bisphosphate aldolase, class II: SSAL8618_09645.
(9) From the product of step 7: D-Erythrose 4-phosphate + D-Fructose 6-phosphate <=> Sedoheptulose 7-phosphate + D-Glyceraldehyde 3-phosphate. Reaction R08575. No gene is listed for this step.
(10) From the product of step 8: Sedoheptulose 1,7-bisphosphate => Sedoheptulose 7-phosphate. Reaction R01845. No gene is listed for this step.
(11) Sedoheptulose 7-phosphate + D-Glyceraldehyde 3-phosphate <=> D-Ribose 5-phosphate + D-Xylulose 5-phosphate (R01641, EC 2.2.1.1). Catalysed by transketolase: SSAL8618_02645.
(12) D-Ribose 5-phosphate <=> D-Ribulose 5-phosphate (R01056, EC 5.3.1.6). Catalysed by ribose 5-phosphate isomerase A: SSAL8618_05095.
(13) From the product of step 11: D-Xylulose 5-phosphate <=> D-Ribulose 5-phosphate. D-Ribulose 5-phosphate <=> D-Xylulose 5-phosphate (R01529, EC 5.1.3.1). Catalysed by ribulose-phosphate 3-epimerase: SSAL8618_09140.
(14) D-Ribulose 5-phosphate => D-Ribulose 1,5-bisphosphate. Reaction R01523. No gene is listed for this step.

## Further reactions
- Acetyl-CoA => Malonyl-CoA. ATP + Acetyl-CoA + HCO3- <=> ADP + Orthophosphate + Malonyl-CoA (R00742, EC 6.4.1.2). Catalysed by acetyl-CoA carboxylase, biotin carboxylase subunit: SSAL8618_02155; acetyl-CoA carboxylase carboxyl transferase subunit alpha: SSAL8618_02165; acetyl-CoA carboxylase carboxyl transferase subunit beta: SSAL8618_02160; acetyl-CoA carboxylase biotin carboxyl carrier protein: SSAL8618_02145.
- Phosphoenolpyruvate => Oxaloacetate. Orthophosphate + Oxaloacetate <=> H2O + Phosphoenolpyruvate + CO2 (R00345, EC 4.1.1.31). Catalysed by phosphoenolpyruvate carboxylase: SSAL8618_04150.
- Glycine => L-Serine. 5,10-Methylenetetrahydrofolate + Glycine + H2O <=> Tetrahydrofolate + L-Serine (R00945, EC 2.1.2.1). Catalysed by glycine hydroxymethyltransferase: glyA (SSAL8618_06190).
- Glycine => Ammonia. Glycine + Tetrahydrofolate + NAD+ <=> 5,10-Methylenetetrahydrofolate + Ammonia + CO2 + NADH + H+ (R01221, EC 1.4.1.27). Catalysed by dihydrolipoyl dehydrogenase: SSAL8618_03795, SSAL8618_05325.
- Formate + Tetrahydrofolate => 10-Formyltetrahydrofolate. Tetrahydrofolate + Formate + ATP <=> ADP + Orthophosphate + 10-Formyltetrahydrofolate (R00943, EC 6.3.4.3). Catalysed by formate--tetrahydrofolate ligase: SSAL8618_06095.
- 10-Formyltetrahydrofolate => 5,10-Methenyltetrahydrofolate. 5,10-Methenyltetrahydrofolate + H2O <=> 10-Formyltetrahydrofolate + H+ (R01655, EC 3.5.4.9). Catalysed by methylenetetrahydrofolate dehydrogenase (NADP+) / methenyltetrahydrofolate cyclohydrolase: SSAL8618_03215.
- 5,10-Methenyltetrahydrofolate => 5,10-Methylenetetrahydrofolate. 5,10-Methylenetetrahydrofolate + NADP+ <=> 5,10-Methenyltetrahydrofolate + NADPH (R01220, EC 1.5.1.5). Catalysed by methylenetetrahydrofolate dehydrogenase (NADP+) / methenyltetrahydrofolate cyclohydrolase: SSAL8618_03215.
- 5,10-Methylenetetrahydrofolate => 5-Methyltetrahydrofolate. 5-Methyltetrahydrofolate + NAD+ <=> 5,10-Methylenetetrahydrofolate + NADH + H+ (R07168, EC 1.5.1.54). Catalysed by methylenetetrahydrofolate reductase (NADH): SSAL8618_06120.
- Dihydrolipoylprotein => Lipoylprotein. Dihydrolipoylprotein + NAD+ <=> Lipoylprotein + NADH + H+ (R03815, EC 1.8.1.4). Catalysed by dihydrolipoyl dehydrogenase: SSAL8618_03795, SSAL8618_05325.
- D-Ribose 5-phosphate <=> 5-Phospho-alpha-D-ribose 1-diphosphate. ATP + D-Ribose 5-phosphate <=> AMP + 5-Phospho-alpha-D-ribose 1-diphosphate (R01049, EC 2.7.6.1). Catalysed by ribose-phosphate pyrophosphokinase: SSAL8618_00190, SSAL8618_07495.
- Pyruvate => Acetyl-CoA. Pyruvate + CoA + NAD+ <=> Acetyl-CoA + CO2 + NADH + H+ (R00209, EC 1.2.1.104). Catalysed by pyruvate dehydrogenase E1 component subunit alpha: SSAL8618_05310; pyruvate dehydrogenase E1 component subunit beta: SSAL8618_05315; dihydrolipoyl dehydrogenase: SSAL8618_03795, SSAL8618_05325; pyruvate dehydrogenase E2 component (dihydrolipoyllysine-residue acetyltransferase): SSAL8618_03810, SSAL8618_05320.
- D-Glyceraldehyde 3-phosphate => 3-Phospho-D-glycerate. D-Glyceraldehyde 3-phosphate + NADP+ + H2O <=> 3-Phospho-D-glycerate + NADPH + H+ (R01058, EC 1.2.1.9). Catalysed by glyceraldehyde-3-phosphate dehydrogenase (NADP+): SSAL8618_04300.
- 2-Oxoglutarate => Succinyl-CoA. 2-Oxoglutarate + CoA + NAD+ <=> Succinyl-CoA + CO2 + NADH + H+ (R08549, EC 1.2.1.105). Catalysed by dihydrolipoyl dehydrogenase: SSAL8618_03795, SSAL8618_05325.
- alpha-D-Glucose 6-phosphate <=> beta-D-Fructose 6-phosphate (R02740, EC 5.3.1.9). Catalysed by glucose-6-phosphate isomerase: pgi.
- L-Serine => Ammonia + Pyruvate. L-Serine <=> Pyruvate + Ammonia (R00220, EC 4.3.1.17, 4.3.1.19). Catalysed by L-serine dehydratase: SSAL8618_06400, SSAL8618_06405; threonine dehydratase: SSAL8618_01150.

## Modules complete in this genome
- Serine biosynthesis, glycerate-3P => serine (M00020)
- Cysteine biosynthesis, serine => cysteine (M00021)
- Citrate cycle, first carbon oxidation, oxaloacetate => 2-oxoglutarate (M00010)
- Glycolysis, core module involving three-carbon compounds (M00002)
- PRPP biosynthesis, ribose-5P => PRPP (M00005)
- Glycolysis (Embden-Meyerhof pathway), glucose => pyruvate (M00001)
- Phosphate acetyltransferase-acetate kinase pathway, acetyl-CoA => acetate (M00579)
- Pyruvate oxidation, pyruvate => acetyl-CoA (M00307)
